A KEGG organism pathway
Organism: Synechococcus sp. JA-2-3B'a(2-13) (Prokaryotes > Bacteria > Cyanobacteriota > Synechococcus)
Projected from a reference pathway through KEGG orthologs, so not all of it need apply to this organism.

Reactions:
- L-Alanine <=> D-Alanine (R00401, EC 5.1.1.1). Catalysed by alanine racemase: alr (CYB_0655).
- D-Alanine => D-Alanyl-D-alanine. ATP + 2 D-Alanine <=> ADP + Orthophosphate + D-Alanyl-D-alanine (R01150, EC 6.3.2.4). Catalysed by D-alanine-D-alanine ligase: ddlB (CYB_2109).
- D-Glutamine => D-Glutamate. D-Glutamine + H2O <=> D-Glutamate + Ammonia (R01579, EC 3.5.1.2). Catalysed by phosphoribosylformylglycinamidine synthase subunit PurQ / glutaminase: purQ (CYB_0284).
- D-Glutamate => UDP-N-acetylmuramoyl-L-alanyl-D-glutamate. ATP + UDP-N-acetylmuramoyl-L-alanine + D-Glutamate <=> ADP + Orthophosphate + UDP-N-acetylmuramoyl-L-alanyl-D-glutamate (R02783, EC 6.3.2.9). Catalysed by UDP-N-acetylmuramoylalanine--D-glutamate ligase: murD (CYB_0292).
- D-Glutamate => N-Acetyl-D-glutamate. D-Glutamate + Acetyl-CoA <=> N-Acetyl-D-glutamate + CoA (R13096, EC 2.3.1.-). Catalysed by D-glutamate N-acetyltransferase: CYB_2146.
- N-Acetyl-D-glutamate <=> N-Acetyl-L-glutamate (R13097, EC 5.1.1.25). Catalysed by L-Ala-D/L-Glu epimerase / N-acetyl-D-glutamate racemase: CYB_2145.
- L-Glutamate <=> D-Glutamate (R00260, EC 5.1.1.3). Catalysed by glutamate racemase: murI (CYB_0359).
- LL-2,6-Diaminoheptanedioate <=> meso-2,6-Diaminoheptanedioate (R02735, EC 5.1.1.7). Catalysed by diaminopimelate epimerase: dapF (CYB_1371).
- meso-2,6-Diaminoheptanedioate => L-Lysine. meso-2,6-Diaminoheptanedioate <=> L-Lysine + CO2 (R00451, EC 4.1.1.20). Catalysed by diaminopimelate decarboxylase: lysA (CYB_1644).

This pathway is D-Amino acid metabolism - Synechococcus sp. JA-2-3B'a(2-13).
KEGG pathway cyb00470
Class: Metabolism > Metabolism of other amino acids
